Pathway: Metabolic pathways - Sulfurimonas sediminis (part 2 of 5)
KEGG pathway ssei01100
Organism: Sulfurimonas sediminis (Prokaryotes > Bacteria > Campylobacterota > Sulfurimonas)
The steps and any description are KEGG's general ones. This genome's genes are matched to them by orthology.

PreQ1 biosynthesis, GTP => 7-Aminomethyl-7-deazaguanine (module M00988, complete in this genome):
6) 6-Carboxy-5,6,7,8-tetrahydropterin <=> 7-Carboxy-7-carbaguanine. 6-Carboxy-5,6,7,8-tetrahydropterin <=> 7-Carboxy-7-carbaguanine + Ammonia (R10002, EC 4.3.99.3). Catalysed by 7-carboxy-7-deazaguanine synthase: FJR45_10820.
7) 7-Carboxy-7-carbaguanine <=> 7-Cyano-7-carbaguanine. 2 ATP + Ammonia + 7-Carboxy-7-carbaguanine <=> 2 AMP + 2 Diphosphate + 7-Cyano-7-carbaguanine (R09978, EC 6.3.4.20). Catalysed by 7-cyano-7-deazaguanine synthase: queC (FJR45_06365).
8) 7-Cyano-7-carbaguanine <=> 7-Aminomethyl-7-carbaguanine. 7-Aminomethyl-7-carbaguanine + 2 NADP+ <=> 7-Cyano-7-carbaguanine + 2 NADPH + 2 H+ (R07605, EC 1.7.1.13). Catalysed by 7-cyano-7-deazaguanine reductase: FJR45_04835, queF (FJR45_04840).

Shikimate pathway, phosphoenolpyruvate + erythrose-4P => chorismate (module M00022, complete in this genome):
1) Phosphoenolpyruvate + D-Erythrose 4-phosphate <=> 2-Dehydro-3-deoxy-D-arabino-heptonate 7-phosphate. Phosphoenolpyruvate + D-Erythrose 4-phosphate + H2O <=> 2-Dehydro-3-deoxy-D-arabino-heptonate 7-phosphate + Orthophosphate (R01826, EC 2.5.1.54). Catalysed by 3-deoxy-7-phosphoheptulonate synthase: FJR45_04830.
2) 2-Dehydro-3-deoxy-D-arabino-heptonate 7-phosphate <=> 3-Dehydroquinate. 2-Dehydro-3-deoxy-D-arabino-heptonate 7-phosphate <=> 3-Dehydroquinate + Orthophosphate (R03083, EC 4.2.3.4). Catalysed by 3-dehydroquinate synthase: FJR45_05745.
3) 3-Dehydroquinate <=> 3-Dehydroshikimate. 3-Dehydroquinate <=> 3-Dehydroshikimate + H2O (R03084, EC 4.2.1.10). Catalysed by 3-dehydroquinate dehydratase II: aroQ (FJR45_03950).
4) 3-Dehydroshikimate <=> Shikimate. Shikimate + NADP+ <=> 3-Dehydroshikimate + NADPH + H+ (R02413, EC 1.1.1.25). Catalysed by shikimate dehydrogenase: FJR45_07525.
5) Shikimate <=> Shikimate 3-phosphate. ATP + Shikimate <=> ADP + Shikimate 3-phosphate (R02412, EC 2.7.1.71). Catalysed by shikimate kinase: FJR45_09270.
6) Shikimate 3-phosphate <=> 5-O-(1-Carboxyvinyl)-3-phosphoshikimate. Phosphoenolpyruvate + Shikimate 3-phosphate <=> Orthophosphate + 5-O-(1-Carboxyvinyl)-3-phosphoshikimate (R03460, EC 2.5.1.19). Catalysed by 3-phosphoshikimate 1-carboxyvinyltransferase: aroA (FJR45_04595).
7) 5-O-(1-Carboxyvinyl)-3-phosphoshikimate <=> Chorismate. 5-O-(1-Carboxyvinyl)-3-phosphoshikimate <=> Chorismate + Orthophosphate (R01714, EC 4.2.3.5). Catalysed by chorismate synthase: aroC (FJR45_11915).

UDP-MurNAc biosynthesis, Fru-6P => UDP-MurNAc (module M00995, complete in this genome):
1) D-Fructose 6-phosphate <=> D-Glucosamine 6-phosphate. L-Glutamine + D-Fructose 6-phosphate <=> L-Glutamate + D-Glucosamine 6-phosphate (R00768, EC 2.6.1.16). Catalysed by glutamine---fructose-6-phosphate transaminase (isomerizing): glmS (FJR45_04280).
2) D-Glucosamine 6-phosphate <=> alpha-D-Glucosamine 1-phosphate. alpha-D-Glucosamine 1-phosphate <=> D-Glucosamine 6-phosphate (R02060, EC 5.4.2.10). Catalysed by phosphoglucosamine mutase: FJR45_12020.
3) alpha-D-Glucosamine 1-phosphate <=> N-Acetyl-alpha-D-glucosamine 1-phosphate. Acetyl-CoA + alpha-D-Glucosamine 1-phosphate <=> CoA + N-Acetyl-alpha-D-glucosamine 1-phosphate (R05332, EC 2.3.1.157). Catalysed by bifunctional UDP-N-acetylglucosamine pyrophosphorylase / glucosamine-1-phosphate N-acetyltransferase: glmU (FJR45_05705).
4) N-Acetyl-alpha-D-glucosamine 1-phosphate <=> UDP-N-acetyl-alpha-D-glucosamine. UTP + N-Acetyl-alpha-D-glucosamine 1-phosphate <=> Diphosphate + UDP-N-acetyl-alpha-D-glucosamine (R00416, EC 2.7.7.23). Catalysed by bifunctional UDP-N-acetylglucosamine pyrophosphorylase / glucosamine-1-phosphate N-acetyltransferase: glmU.
5) UDP-N-acetyl-alpha-D-glucosamine <=> UDP-N-acetyl-3-(1-carboxyvinyl)-D-glucosamine. Phosphoenolpyruvate + UDP-N-acetyl-alpha-D-glucosamine <=> UDP-N-acetyl-3-(1-carboxyvinyl)-D-glucosamine + Orthophosphate (R00660, EC 2.5.1.7). Catalysed by UDP-N-acetylglucosamine 1-carboxyvinyltransferase: murA (FJR45_09035).
6) UDP-N-acetyl-3-(1-carboxyvinyl)-D-glucosamine <=> UDP-N-acetylmuramate. UDP-N-acetylmuramate + NAD+ <=> UDP-N-acetyl-3-(1-carboxyvinyl)-D-glucosamine + NADH + H+ (R03191, EC 1.3.1.98). Catalysed by UDP-N-acetylmuramate dehydrogenase: FJR45_00795. Alternatively: UDP-N-acetylmuramate + NADP+ <=> UDP-N-acetyl-3-(1-carboxyvinyl)-D-glucosamine + NADPH + H+ (R03192, EC 1.3.1.98). Catalysed by UDP-N-acetylmuramate dehydrogenase: FJR45_00795.

Tryptophan biosynthesis, chorismate => tryptophan (module M00023, complete in this genome):
1) Chorismate <=> Anthranilate. Chorismate + Ammonia <=> Anthranilate + Pyruvate + H2O (R00985, EC 4.1.3.27). Catalysed by anthranilate synthase component I: FJR45_07520; anthranilate synthase component II: FJR45_08970. Alternatively: Chorismate + L-Glutamine <=> Anthranilate + Pyruvate + L-Glutamate (R00986, EC 4.1.3.27). Catalysed by anthranilate synthase component I: FJR45_07520; anthranilate synthase component II: FJR45_08970.
2) Anthranilate <=> N-(5-Phospho-D-ribosyl)anthranilate. N-(5-Phospho-D-ribosyl)anthranilate + Diphosphate <=> Anthranilate + 5-Phospho-alpha-D-ribose 1-diphosphate (R01073, EC 2.4.2.18). Catalysed by anthranilate phosphoribosyltransferase: trpD (FJR45_06920).
3) N-(5-Phospho-D-ribosyl)anthranilate <=> 1-(2-Carboxyphenylamino)-1-deoxy-D-ribulose 5-phosphate (R03509, EC 5.3.1.24). Catalysed by phosphoribosylanthranilate isomerase: FJR45_03200.
4) 1-(2-Carboxyphenylamino)-1-deoxy-D-ribulose 5-phosphate <=> Indoleglycerol phosphate. 1-(2-Carboxyphenylamino)-1-deoxy-D-ribulose 5-phosphate <=> Indoleglycerol phosphate + CO2 + H2O (R03508, EC 4.1.1.48). Catalysed by indole-3-glycerol phosphate synthase: trpC (FJR45_08755).
5) Indoleglycerol phosphate <=> L-Tryptophan. L-Serine + Indoleglycerol phosphate <=> L-Tryptophan + D-Glyceraldehyde 3-phosphate + H2O (R02722, EC 4.2.1.20). Catalysed by tryptophan synthase alpha chain: trpA (FJR45_09945); tryptophan synthase beta chain: trpB (FJR45_05915).

Threonine biosynthesis, aspartate => homoserine => threonine (module M00018, complete in this genome):
1) L-Aspartate <=> 4-Phospho-L-aspartate. Reaction R00480 (FJR45_09730), as in step 1 of module M00016.
2) 4-Phospho-L-aspartate <=> L-Aspartate 4-semialdehyde. Reaction R02291 (FJR45_03715), as in step 2 of module M00016.
3) L-Aspartate 4-semialdehyde <=> L-Homoserine. L-Homoserine + NAD+ <=> L-Aspartate 4-semialdehyde + NADH + H+ (R01773, EC 1.1.1.3). Catalysed by homoserine dehydrogenase: FJR45_10730. Alternatively: L-Homoserine + NADP+ <=> L-Aspartate 4-semialdehyde + NADPH + H+ (R01775, EC 1.1.1.3). Catalysed by homoserine dehydrogenase: FJR45_10730.
4) L-Homoserine <=> O-Phospho-L-homoserine. ATP + L-Homoserine <=> ADP + O-Phospho-L-homoserine (R01771, EC 2.7.1.39). Catalysed by homoserine kinase: FJR45_03895; homoserine kinase type II: FJR45_00690.
5) O-Phospho-L-homoserine <=> L-Threonine. O-Phospho-L-homoserine + H2O <=> L-Threonine + Orthophosphate (R01466, EC 4.2.3.1). Catalysed by threonine synthase: FJR45_08450.

Denitrification, nitrate => nitrogen (module M00529, complete in this genome):
1) Nitrate <=> Nitrite. Nitrite + Acceptor + H2O <=> Nitrate + Reduced acceptor (R00798, EC 1.7.99.-). Catalysed by nitrate reductase (cytochrome): napA (FJR45_05825); nitrate reductase (cytochrome), electron transfer subunit: FJR45_05840.
- Alternative to step 1: Nitrate <=> Nitrite. 2 Ferrocytochrome + Nitrate <=> 2 Ferricytochrome + Nitrite + H2O (R03071, EC 1.9.6.1). Catalysed by nitrate reductase (cytochrome): napA.
2) Nitrite <=> Nitric oxide. Nitric oxide + H2O + Ferricytochrome c <=> Nitrite + Ferrocytochrome c + H+ (R00783, EC 1.7.2.1). Catalysed by nitrite reductase (NO-forming) / hydroxylamine reductase: FJR45_08330. Alternatively: Nitric oxide + H2O + Oxidized azurin <=> Nitrite + Reduced azurin + H+ (R00785, EC 1.7.2.1). Catalysed by nitrite reductase (NO-forming) / hydroxylamine reductase: FJR45_08330.
3) Nitric oxide <=> Nitrous oxide. 2 Nitric oxide + 2 Ferrocytochrome c + 2 H+ <=> Nitrous oxide + 2 Ferricytochrome c + H2O (R00294, EC 1.7.2.5). Catalysed by nitric oxide reductase subunit C: FJR45_08320; nitric oxide reductase subunit B: FJR45_08325.
4) Nitrous oxide <=> Nitrogen. Nitrogen + 2 Ferricytochrome c + H2O <=> Nitrous oxide + 2 Ferrocytochrome c + 2 H+ (R02804, EC 1.7.2.4). Catalysed by nitrous-oxide reductase: nosZ (FJR45_11280).

Ornithine biosynthesis, glutamate => ornithine (module M00028, complete in this genome):
1) L-Glutamate <=> N-Acetyl-L-glutamate. Acetyl-CoA + L-Glutamate <=> CoA + N-Acetyl-L-glutamate (R00259, EC 2.3.1.1). Catalysed by amino-acid N-acetyltransferase: FJR45_06335; glutamate N-acetyltransferase / amino-acid N-acetyltransferase: argJ (FJR45_03230).
2) N-Acetyl-L-glutamate <=> N-Acetyl-L-glutamate 5-phosphate. ATP + N-Acetyl-L-glutamate <=> ADP + N-Acetyl-L-glutamate 5-phosphate (R02649, EC 2.7.2.8). Catalysed by acetylglutamate kinase: argB (FJR45_07985).
3) N-Acetyl-L-glutamate 5-phosphate <=> N-Acetyl-L-glutamate 5-semialdehyde. N-Acetyl-L-glutamate 5-semialdehyde + Orthophosphate + NADP+ <=> N-Acetyl-L-glutamate 5-phosphate + NADPH + H+ (R03443, EC 1.2.1.38). Catalysed by N-acetyl-gamma-glutamyl-phosphate reductase: FJR45_03465.
4) N-Acetyl-L-glutamate 5-semialdehyde <=> N-Acetylornithine. N-Acetylornithine + 2-Oxoglutarate <=> N-Acetyl-L-glutamate 5-semialdehyde + L-Glutamate (R02283, EC 2.6.1.11). Catalysed by acetylornithine/N-succinyldiaminopimelate aminotransferase: FJR45_04960.
5) N-Acetylornithine <=> L-Ornithine. N-Acetylornithine + L-Glutamate <=> L-Ornithine + N-Acetyl-L-glutamate (R02282, EC 2.3.1.35). Catalysed by glutamate N-acetyltransferase / amino-acid N-acetyltransferase: argJ.

Guanine ribonucleotide biosynthesis, IMP => GDP,GTP (module M00050, complete in this genome):
1) IMP <=> Xanthosine 5'-phosphate. IMP + NAD+ + H2O <=> Xanthosine 5'-phosphate + NADH + H+ (R01130, EC 1.1.1.205). Catalysed by IMP dehydrogenase: guaB (FJR45_08555).
2) Xanthosine 5'-phosphate <=> GMP. ATP + Xanthosine 5'-phosphate + Ammonia <=> AMP + Diphosphate + GMP (R01230, EC 6.3.5.2). Catalysed by GMP synthase (glutamine-hydrolysing): guaA (FJR45_11055). Alternatively: ATP + Xanthosine 5'-phosphate + L-Glutamine + H2O <=> AMP + Diphosphate + GMP + L-Glutamate (R01231, EC 6.3.5.2). Catalysed by GMP synthase (glutamine-hydrolysing): guaA.
3) GMP <=> GDP. ATP + GMP <=> ADP + GDP (R00332, EC 2.7.4.8). Catalysed by guanylate kinase: FJR45_02365.
4) GDP <=> GTP. ATP + GDP <=> ADP + GTP (R00330, EC 2.7.4.6). Catalysed by nucleoside-diphosphate kinase: FJR45_02780.

Pyrimidine ribonucleotide biosynthesis, UMP => UDP/UTP,CDP/CTP (module M00052, complete in this genome):
1) UMP <=> UDP. ATP + UMP <=> ADP + UDP (R00158, EC 2.7.4.22). Catalysed by uridylate kinase: FJR45_08840.
2) UDP <=> UTP. ATP + UDP <=> ADP + UTP (R00156, EC 2.7.4.6). Catalysed by nucleoside-diphosphate kinase: FJR45_02780.
3) UTP <=> CTP. ATP + UTP + Ammonia <=> ADP + Orthophosphate + CTP (R00571, EC 6.3.4.2). Catalysed by CTP synthase: FJR45_12135. Alternatively: ATP + UTP + L-Glutamine + H2O <=> ADP + Orthophosphate + CTP + L-Glutamate (R00573, EC 6.3.4.2). Catalysed by CTP synthase: FJR45_12135.
4) CTP <=> CDP. ATP + CDP <=> ADP + CTP (R00570, EC 2.7.4.6). Catalysed by nucleoside-diphosphate kinase: FJR45_02780.

ADP-LDmanHep biosynthesis, sedoheptulose-7P => ADP-LDmanHep (module M00064, complete in this genome):
1) Sedoheptulose 7-phosphate <=> D-glycero-beta-D-manno-Heptose 7-phosphate (R05645, EC 5.3.1.28). Catalysed by D-sedoheptulose 7-phosphate isomerase: gmhA (FJR45_04015).
2) D-glycero-beta-D-manno-Heptose 7-phosphate <=> D-glycero-beta-D-manno-Heptose 1,7-bisphosphate. ATP + D-glycero-beta-D-manno-Heptose 7-phosphate <=> ADP + D-glycero-beta-D-manno-Heptose 1,7-bisphosphate (R05646, EC 2.7.1.167). Catalysed by D-beta-D-heptose 7-phosphate kinase / D-beta-D-heptose 1-phosphate adenosyltransferase: rfaE1 (FJR45_04050).
3) D-glycero-beta-D-manno-Heptose 1,7-bisphosphate <=> D-glycero-beta-D-manno-Heptose 1-phosphate. D-glycero-beta-D-manno-Heptose 1,7-bisphosphate + H2O <=> D-glycero-beta-D-manno-Heptose 1-phosphate + Orthophosphate (R05647, EC 3.1.3.82). Catalysed by D-glycero-D-manno-heptose 1,7-bisphosphate phosphatase: gmhB (FJR45_04020).
4) D-glycero-beta-D-manno-Heptose 1-phosphate <=> ADP-D-glycero-beta-D-manno-heptose. ATP + D-glycero-beta-D-manno-Heptose 1-phosphate <=> Diphosphate + ADP-D-glycero-beta-D-manno-heptose (R05644, EC 2.7.7.70). Catalysed by D-beta-D-heptose 7-phosphate kinase / D-beta-D-heptose 1-phosphate adenosyltransferase: rfaE1.
5) ADP-D-glycero-beta-D-manno-heptose <=> ADP-L-glycero-beta-D-manno-heptose (R05176, EC 5.1.3.20). Catalysed by ADP-L-glycero-D-manno-heptose 6-epimerase: rfaD (FJR45_04045).

NAD biosynthesis, aspartate => quinolinate => NAD (module M00115, complete in this genome):
1) L-Aspartate <=> Iminoaspartate. L-Aspartate + Oxygen <=> Iminoaspartate + Hydrogen peroxide (R00481, EC 1.4.3.16). Catalysed by L-aspartate oxidase: nadB (FJR45_11065).
2) Iminoaspartate <=> Quinolinate. Quinolinate + 2 H2O + Orthophosphate <=> Iminoaspartate + Glycerone phosphate (R04292, EC 2.5.1.72). Catalysed by quinolinate synthase: nadA (FJR45_03860).
3) Quinolinate <=> Nicotinate D-ribonucleotide. Nicotinate D-ribonucleotide + Diphosphate + CO2 <=> Quinolinate + 5-Phospho-alpha-D-ribose 1-diphosphate (R03348, EC 2.4.2.19). Catalysed by nicotinate-nucleotide pyrophosphorylase (carboxylating): FJR45_03865.
4) Nicotinate D-ribonucleotide <=> Deamino-NAD+. ATP + Nicotinate D-ribonucleotide <=> Diphosphate + Deamino-NAD+ (R03005, EC 2.7.7.18). Catalysed by nicotinate-nucleotide adenylyltransferase: nadD (FJR45_02870).
5) Deamino-NAD+ <=> NAD+. ATP + Deamino-NAD+ + Ammonia <=> AMP + Diphosphate + NAD+ (R00189, EC 6.3.1.5). Catalysed by NAD+ synthase: FJR45_08010.

Pantothenate biosynthesis, valine/L-aspartate => pantothenate (module M00119, complete in this genome):
1) L-Valine <=> 3-Methyl-2-oxobutanoic acid. Reaction R01214 (FJR45_10535), as in step 5 of module M00019.
2) 3-Methyl-2-oxobutanoic acid <=> 2-Dehydropantoate. 5,10-Methylenetetrahydrofolate + 3-Methyl-2-oxobutanoic acid + H2O <=> Tetrahydrofolate + 2-Dehydropantoate (R01226, EC 2.1.2.11). Catalysed by 3-methyl-2-oxobutanoate hydroxymethyltransferase: panB (FJR45_09935).
3) 2-Dehydropantoate <=> (R)-Pantoate. (R)-Pantoate + NADP+ <=> 2-Dehydropantoate + NADPH + H+ (R02472, EC 1.1.1.169). Catalysed by 2-dehydropantoate 2-reductase: FJR45_00895.
4) New starting compound: L-Aspartate <=> beta-Alanine. L-Aspartate <=> beta-Alanine + CO2 (R00489, EC 4.1.1.11). Catalysed by aspartate 1-decarboxylase: FJR45_01740.
5) (R)-Pantoate + beta-Alanine <=> Pantothenate. ATP + (R)-Pantoate + beta-Alanine <=> AMP + Diphosphate + Pantothenate (R02473, EC 6.3.2.1). Catalysed by pantoate--beta-alanine ligase: FJR45_01955.

Pentose phosphate pathway, non-oxidative phase, fructose-6P => ribose-5P (module M00007, complete in this genome):
1) D-Fructose 6-phosphate + D-Glyceraldehyde 3-phosphate <=> D-Erythrose 4-phosphate + D-Xylulose 5-phosphate (R01067, EC 2.2.1.1). Catalysed by transketolase: tkt (FJR45_01760).
2) D-Erythrose 4-phosphate + D-Fructose 6-phosphate <=> Sedoheptulose 7-phosphate + D-Glyceraldehyde 3-phosphate. Sedoheptulose 7-phosphate + D-Glyceraldehyde 3-phosphate <=> D-Erythrose 4-phosphate + D-Fructose 6-phosphate (R08575, EC 2.2.1.2). Catalysed by transaldolase: FJR45_09420.
3) Sedoheptulose 7-phosphate + D-Glyceraldehyde 3-phosphate <=> D-Ribose 5-phosphate + D-Xylulose 5-phosphate (R01641, EC 2.2.1.1). Catalysed by transketolase: tkt.
4) D-Xylulose 5-phosphate <=> D-Ribulose 5-phosphate. D-Ribulose 5-phosphate <=> D-Xylulose 5-phosphate (R01529, EC 5.1.3.1). Catalysed by ribulose-phosphate 3-epimerase: rpe (FJR45_03205).
5) D-Ribulose 5-phosphate <=> D-Ribose 5-phosphate. D-Ribose 5-phosphate <=> D-Ribulose 5-phosphate (R01056, EC 5.3.1.6). Catalysed by ribose 5-phosphate isomerase B: rpiB (FJR45_05930).

Coenzyme A biosynthesis, pantothenate => CoA (module M00120, complete in this genome):
1) Pantothenate <=> D-4'-Phosphopantothenate. ATP + Pantothenate <=> ADP + D-4'-Phosphopantothenate (R03018, EC 2.7.1.33). Catalysed by type III pantothenate kinase: FJR45_04790.
2) D-4'-Phosphopantothenate <=> (R)-4'-Phosphopantothenoyl-L-cysteine. CTP + D-4'-Phosphopantothenate + L-Cysteine <=> CMP + Diphosphate + (R)-4'-Phosphopantothenoyl-L-cysteine (R04231, EC 6.3.2.5). Catalysed by phosphopantothenoylcysteine decarboxylase / phosphopantothenate---cysteine ligase: coaBC (FJR45_05675).
3) (R)-4'-Phosphopantothenoyl-L-cysteine <=> Pantetheine 4'-phosphate. (R)-4'-Phosphopantothenoyl-L-cysteine <=> Pantetheine 4'-phosphate + CO2 (R03269, EC 4.1.1.36). Catalysed by phosphopantothenoylcysteine decarboxylase / phosphopantothenate---cysteine ligase: coaBC.
4) Pantetheine 4'-phosphate <=> Dephospho-CoA. ATP + Pantetheine 4'-phosphate <=> Diphosphate + Dephospho-CoA (R03035, EC 2.7.7.3). Catalysed by pantetheine-phosphate adenylyltransferase: coaD (FJR45_06750).
5) Dephospho-CoA <=> CoA. ATP + Dephospho-CoA <=> ADP + CoA (R00130, EC 2.7.1.24). Catalysed by dephospho-CoA kinase: FJR45_12040.

Biotin biosynthesis, pimeloyl-ACP/CoA => biotin (module M00123, complete in this genome):
1) Pimeloyl-[acyl-carrier protein] <=> 8-Amino-7-oxononanoate. Pimeloyl-[acyl-carrier protein] + L-Alanine <=> 8-Amino-7-oxononanoate + Acyl-carrier protein + CO2 (R10124, EC 2.3.1.47). Catalysed by 8-amino-7-oxononanoate synthase: FJR45_10625.
2) New starting compound: Pimeloyl-CoA <=> 8-Amino-7-oxononanoate. Pimeloyl-CoA + L-Alanine <=> 8-Amino-7-oxononanoate + CoA + CO2 (R03210, EC 2.3.1.47). Catalysed by 8-amino-7-oxononanoate synthase: FJR45_10625.
3) 8-Amino-7-oxononanoate <=> 7,8-Diaminononanoate. S-Adenosyl-L-methionine + 8-Amino-7-oxononanoate <=> S-Adenosyl-4-methylthio-2-oxobutanoate + 7,8-Diaminononanoate (R03231, EC 2.6.1.62). Catalysed by adenosylmethionine---8-amino-7-oxononanoate aminotransferase: FJR45_07555.
4) 7,8-Diaminononanoate <=> Dethiobiotin. ATP + 7,8-Diaminononanoate + CO2 <=> ADP + Orthophosphate + Dethiobiotin (R03182, EC 6.3.3.3). Catalysed by dethiobiotin synthetase: bioD (FJR45_09450).
5) Dethiobiotin <=> Biotin. Dethiobiotin + Sulfur donor + 2 S-Adenosyl-L-methionine + 2 e- + 2 H+ <=> Biotin + 2 L-Methionine + 2 5'-Deoxyadenosine (R01078, EC 2.8.1.6). Catalysed by biotin synthase: FJR45_00915.

Molybdenum cofactor biosynthesis, GTP => molybdenum cofactor (module M00880, complete in this genome):
1) GTP <=> (8S)-3',8-Cyclo-7,8-dihydroguanosine 5'-triphosphate. GTP + S-Adenosyl-L-methionine + Reduced acceptor <=> (8S)-3',8-Cyclo-7,8-dihydroguanosine 5'-triphosphate + 5'-Deoxyadenosine + L-Methionine + Acceptor (R09394, EC 4.1.99.22). Catalysed by GTP 3',8-cyclase: moaA (FJR45_10825).
2) (8S)-3',8-Cyclo-7,8-dihydroguanosine 5'-triphosphate <=> Precursor Z. (8S)-3',8-Cyclo-7,8-dihydroguanosine 5'-triphosphate + H2O <=> Precursor Z + Diphosphate (R11372, EC 4.6.1.17). Catalysed by cyclic pyranopterin monophosphate synthase: moaC (FJR45_11855).
3) Precursor Z <=> Molybdopterin. Precursor Z + 2 Thiocarboxy-[sulfur-carrier protein] <=> Molybdopterin + 2 Sulfur-carrier protein (R09395, EC 2.8.1.12). Catalysed by molybdopterin synthase catalytic subunit: FJR45_01135.
4) Molybdopterin <=> Adenylated molybdopterin. ATP + Molybdopterin <=> Diphosphate + Adenylated molybdopterin (R09726, EC 2.7.7.75). Catalysed by molybdopterin adenylyltransferase: FJR45_05770.
5) Adenylated molybdopterin <=> Molybdoenzyme molybdenum cofactor. Adenylated molybdopterin + Molybdate <=> Molybdoenzyme molybdenum cofactor + AMP + H2O (R09735, EC 2.10.1.1). Catalysed by molybdopterin molybdotransferase: FJR45_01140, FJR45_10785.

Menaquinone biosynthesis, modified futalosine pathway (module M00931, complete in this genome):
1) Chorismate <=> 3-[(1-Carboxyvinyl)oxy]benzoate. Chorismate <=> 3-[(1-Carboxyvinyl)oxy]benzoate + H2O (R10666, EC 4.2.1.151). Catalysed by chorismate dehydratase: FJR45_01125.
2) 3-[(1-Carboxyvinyl)oxy]benzoate <=> 6-Amino-6-deoxyfutalosine. S-Adenosyl-L-methionine + 3-[(1-Carboxyvinyl)oxy]benzoate + H2O <=> 6-Amino-6-deoxyfutalosine + L-Methionine + HCO3- (R10667, EC 2.5.1.120). Catalysed by aminodeoxyfutalosine synthase: mqnE (FJR45_04310).
3) 6-Amino-6-deoxyfutalosine <=> Dehypoxanthine futalosine. 6-Amino-6-deoxyfutalosine + H2O <=> Dehypoxanthine futalosine + Adenine (R10668, EC 3.2.2.30). Catalysed by adenosylhomocysteine/aminodeoxyfutalosine nucleosidase: FJR45_08600.
4) Dehypoxanthine futalosine <=> Cyclic dehypoxanthine futalosine. Dehypoxanthine futalosine + S-Adenosyl-L-methionine <=> Cyclic dehypoxanthine futalosine + 5'-Deoxyadenosine + L-Methionine (R08588, EC 1.21.98.1). Catalysed by cyclic dehypoxanthinyl futalosine synthase: FJR45_02215.
5) Cyclic dehypoxanthine futalosine <=> 1,4-Dihydroxy-6-naphthoate. Cyclic dehypoxanthine futalosine <=> 1,4-Dihydroxy-6-naphthoate + Glycerone (R08589, EC 4.1.99.29). Catalysed by 5,8-dihydroxy-2-naphthoate synthase: FJR45_00805.

CMP-KDO biosynthesis, ribulose-5P => CMP-KDO (module M00063, complete in this genome):
1) D-Ribulose 5-phosphate <=> D-Arabinose 5-phosphate. D-Arabinose 5-phosphate <=> D-Ribulose 5-phosphate (R01530, EC 5.3.1.13). Catalysed by arabinose-5-phosphate isomerase: FJR45_01090.
2) D-Arabinose 5-phosphate <=> 3-Deoxy-D-manno-octulosonate 8-phosphate. 3-Deoxy-D-manno-octulosonate 8-phosphate + Orthophosphate <=> Phosphoenolpyruvate + D-Arabinose 5-phosphate + H2O (R03254, EC 2.5.1.55). Catalysed by 2-dehydro-3-deoxyphosphooctonate aldolase (KDO 8-P synthase): FJR45_02190.
3) 3-Deoxy-D-manno-octulosonate 8-phosphate <=> 3-Deoxy-D-manno-octulosonate. 3-Deoxy-D-manno-octulosonate 8-phosphate + H2O <=> 3-Deoxy-D-manno-octulosonate + Orthophosphate (R03350, EC 3.1.3.45). Catalysed by 3-deoxy-D-manno-octulosonate 8-phosphate phosphatase (KDO 8-P phosphatase): FJR45_06315.
4) 3-Deoxy-D-manno-octulosonate <=> CMP-3-deoxy-D-manno-octulosonate. CTP + 3-Deoxy-D-manno-octulosonate <=> Diphosphate + CMP-3-deoxy-D-manno-octulosonate (R03351, EC 2.7.7.38). Catalysed by 3-deoxy-manno-octulosonate cytidylyltransferase (CMP-KDO synthetase): kdsB (FJR45_08775).

Leucine biosynthesis, 2-oxoisovalerate => 2-oxoisocaproate (module M00432, complete in this genome):
1) 3-Methyl-2-oxobutanoic acid + Acetyl-CoA <=> alpha-Isopropylmalate. alpha-Isopropylmalate + CoA <=> Acetyl-CoA + 3-Methyl-2-oxobutanoic acid + H2O (R01213, EC 2.3.3.13). Catalysed by 2-isopropylmalate synthase: leuA (FJR45_10610).
2) alpha-Isopropylmalate => (2R,3S)-3-Isopropylmalate. alpha-Isopropylmalate <=> 2-Isopropylmaleate + H2O (R03968, EC 4.2.1.33). Catalysed by 3-isopropylmalate/(R)-2-methylmalate dehydratase large subunit: leuC (FJR45_11845); 3-isopropylmalate/(R)-2-methylmalate dehydratase small subunit: FJR45_06000. Then: (2R,3S)-3-Isopropylmalate <=> 2-Isopropylmaleate + H2O (R04001, EC 4.2.1.33). Catalysed by 3-isopropylmalate/(R)-2-methylmalate dehydratase large subunit: leuC; 3-isopropylmalate/(R)-2-methylmalate dehydratase small subunit: FJR45_06000.
3) (2R,3S)-3-Isopropylmalate <=> 4-Methyl-2-oxopentanoate. (2R,3S)-3-Isopropylmalate + NAD+ <=> (2S)-2-Isopropyl-3-oxosuccinate + NADH + H+ (R04426, EC 1.1.1.85). Catalysed by 3-isopropylmalate dehydrogenase: leuB (FJR45_06005). Then: 4-Methyl-2-oxopentanoate + CO2 <=> (2S)-2-Isopropyl-3-oxosuccinate (R01652). Non-enzymatic.

Pyruvate oxidation, pyruvate => acetyl-CoA (module M00307, complete in this genome):
1) Pyruvate + Thiamin diphosphate => 2-(alpha-Hydroxyethyl)thiamine diphosphate. Pyruvate + Thiamin diphosphate <=> 2-(alpha-Hydroxyethyl)thiamine diphosphate + CO2 (R00014, EC 1.2.4.1, 2.2.1.6). Catalysed by pyruvate dehydrogenase E1 component subunit alpha: FJR45_02725; pyruvate dehydrogenase E1 component subunit beta: FJR45_02730; acetolactate synthase I/II/III large subunit: FJR45_06800; acetolactate synthase I/III small subunit: ilvN.
2) 2-(alpha-Hydroxyethyl)thiamine diphosphate + Enzyme N6-(lipoyl)lysine <=> [Dihydrolipoyllysine-residue acetyltransferase] S-acetyldihydrolipoyllysine + Thiamin diphosphate (R03270, EC 1.2.4.1). Catalysed by pyruvate dehydrogenase E1 component subunit alpha: FJR45_02725; pyruvate dehydrogenase E1 component subunit beta: FJR45_02730.
3) [Dihydrolipoyllysine-residue acetyltransferase] S-acetyldihydrolipoyllysine => Acetyl-CoA + Enzyme N6-(dihydrolipoyl)lysine. Acetyl-CoA + Enzyme N6-(dihydrolipoyl)lysine <=> CoA + [Dihydrolipoyllysine-residue acetyltransferase] S-acetyldihydrolipoyllysine (R02569, EC 2.3.1.12). Catalysed by pyruvate dehydrogenase E2 component (dihydrolipoyllysine-residue acetyltransferase): FJR45_02735.
- Alternative to steps 1-3: Pyruvate <=> Acetyl-CoA. Pyruvate + CoA + NAD+ <=> Acetyl-CoA + CO2 + NADH + H+ (R00209, EC 1.2.1.104). Catalysed by pyruvate dehydrogenase E1 component subunit alpha: FJR45_02725; pyruvate dehydrogenase E1 component subunit beta: FJR45_02730; dihydrolipoyl dehydrogenase: FJR45_02740; pyruvate dehydrogenase E2 component (dihydrolipoyllysine-residue acetyltransferase): FJR45_02735. Alternatively: Reaction R01196 (FJR45_02455, FJR45_02480, FJR45_10930, FJR45_02450, FJR45_02475, FJR45_10925, FJR45_02440, FJR45_02490, FJR45_10935, FJR45_02445, FJR45_02470, FJR45_10940, FJR45_06475, FJR45_06470), as in step 1 of module M00173. Alternatively: Reaction R10866 (FJR45_10930, FJR45_10925, FJR45_10940, FJR45_10935), as in step 1 of module M00173.
4) Enzyme N6-(dihydrolipoyl)lysine <=> Enzyme N6-(lipoyl)lysine. Enzyme N6-(dihydrolipoyl)lysine + NAD+ <=> Enzyme N6-(lipoyl)lysine + NADH + H+ (R07618, EC 1.8.1.4). Catalysed by dihydrolipoyl dehydrogenase: FJR45_02740.

dTDP-L-Rha biosynthesis, Glc-1P => dTDP-L-Rha (module M00793, complete in this genome):
1) D-Glucose 1-phosphate <=> dTDP-glucose. dTTP + D-Glucose 1-phosphate <=> Diphosphate + dTDP-glucose (R02328, EC 2.7.7.24). Catalysed by glucose-1-phosphate thymidylyltransferase: rfbA (FJR45_01195).
2) dTDP-glucose <=> dTDP-4-oxo-6-deoxy-D-glucose. dTDP-glucose <=> dTDP-4-oxo-6-deoxy-D-glucose + H2O (R06513, EC 4.2.1.46). Catalysed by dTDP-glucose 4,6-dehydratase: rfbB (FJR45_01180).
3) dTDP-4-oxo-6-deoxy-D-glucose <=> dTDP-4-dehydro-beta-L-rhamnose (R06514, EC 5.1.3.13). Catalysed by dTDP-4-dehydrorhamnose 3,5-epimerase: rfbC (FJR45_01190).
4) dTDP-4-dehydro-beta-L-rhamnose <=> dTDP-L-rhamnose. dTDP-L-rhamnose + NADP+ <=> dTDP-4-dehydro-beta-L-rhamnose + NADPH + H+ (R02777, EC 1.1.1.133). Catalysed by dTDP-4-dehydrorhamnose reductase: rfbD (FJR45_01185).

Lipoic acid biosynthesis, plants and bacteria, octanoyl-ACP => dihydrolipoyl-E2/H (module M00881, complete in this genome):
1) Octanoyl-[acp] <=> [Lipoyl-carrier protein E2]-N6-octanoyl-L-lysine. Octanoyl-[acp] + Lipoyl-carrier protein E2 <=> [Lipoyl-carrier protein E2]-N6-octanoyl-L-lysine + Acyl-carrier protein (R12427, EC 2.3.1.181). Catalysed by lipoyl(octanoyl) transferase: lipB (FJR45_02745).
2) [Lipoyl-carrier protein E2]-N6-octanoyl-L-lysine <=> Enzyme N6-(dihydrolipoyl)lysine. [Lipoyl-carrier protein E2]-N6-octanoyl-L-lysine + [Fe-S] cluster scaffold protein carrying a [4Fe-4S]2+ cluster + 2 S-Adenosyl-L-methionine + 2 Reduced [2Fe-2S] ferredoxin + 8 H+ <=> Enzyme N6-(dihydrolipoyl)lysine + [Fe-S] cluster scaffold protein + 2 Hydrogen sulfide + 4 Fe2+ + 2 L-Methionine + 2 5'-Deoxyadenosine + 2 Oxidized [2Fe-2S] ferredoxin (R12423, EC 2.8.1.8). Catalysed by lipoyl synthase: lipA (FJR45_02750).
3) From the substrate of step 1: Octanoyl-[acp] <=> [Glycine cleavage system H]-N6-octanoyl-L-lysine. Octanoyl-[acp] + Glycine cleavage system H <=> [Glycine cleavage system H]-N6-octanoyl-L-lysine + Acyl-carrier protein (R12428, EC 2.3.1.181). Catalysed by lipoyl(octanoyl) transferase: lipB.
4) [Glycine cleavage system H]-N6-octanoyl-L-lysine <=> Dihydrolipoylprotein. [Glycine cleavage system H]-N6-octanoyl-L-lysine + [Fe-S] cluster scaffold protein carrying a [4Fe-4S]2+ cluster + 2 S-Adenosyl-L-methionine + 2 Reduced [2Fe-2S] ferredoxin + 8 H+ <=> Dihydrolipoylprotein + [Fe-S] cluster scaffold protein + 2 Hydrogen sulfide + 4 Fe2+ + 2 L-Methionine + 2 5'-Deoxyadenosine + 2 Oxidized [2Fe-2S] ferredoxin (R12424, EC 2.8.1.8). Catalysed by lipoyl synthase: lipA.

UDP-L-FucNAc biosynthesis, UDP-GlcNAc => UDP-L-FucNAc (module M00923, complete in this genome):
1) UDP-N-acetyl-alpha-D-glucosamine <=> UDP-2-acetamido-2,6-dideoxy-beta-L-arabino-hexos-4-ulose. UDP-N-acetyl-alpha-D-glucosamine <=> UDP-2-acetamido-2,6-dideoxy-beta-L-arabino-hexos-4-ulose + H2O (R09697, EC 4.2.1.115). Catalysed by UDP-N-acetylglucosamine 4,6-dehydratase: FJR45_04465.
2) UDP-2-acetamido-2,6-dideoxy-beta-L-arabino-hexos-4-ulose <=> UDP-2-acetamido-2,6-dideoxy-beta-L-lyxo-4-hexulose (R12553, EC 1.1.1.367). Catalysed by UDP-2-acetamido-2,6-beta-L-arabino-hexul-4-ose reductase: FJR45_04470.
3) UDP-2-acetamido-2,6-dideoxy-beta-L-lyxo-4-hexulose <=> UDP-2-acetamido-2,6-dideoxy-beta-L-talose. UDP-2-acetamido-2,6-dideoxy-beta-L-lyxo-4-hexulose + NADPH + H+ <=> UDP-2-acetamido-2,6-dideoxy-beta-L-talose + NADP+ (R12552, EC 1.1.1.367). Catalysed by UDP-2-acetamido-2,6-beta-L-arabino-hexul-4-ose reductase: FJR45_04470.
4) UDP-2-acetamido-2,6-dideoxy-beta-L-talose <=> UDP-N-acetyl-beta-L-fucosamine (R10676, EC 5.1.3.28). Catalysed by UDP-N-acetyl-L-fucosamine synthase: FJR45_04475.

Proline biosynthesis, glutamate => proline (module M00015, complete in this genome):
1) L-Glutamate <=> L-Glutamyl 5-phosphate. ATP + L-Glutamate <=> ADP + L-Glutamyl 5-phosphate (R00239, EC 2.7.2.11). Catalysed by glutamate 5-kinase: proB (FJR45_08710).
2) L-Glutamyl 5-phosphate <=> L-Glutamate 5-semialdehyde. L-Glutamate 5-semialdehyde + Orthophosphate + NADP+ <=> L-Glutamyl 5-phosphate + NADPH + H+ (R03313, EC 1.2.1.41). Catalysed by glutamate-5-semialdehyde dehydrogenase: FJR45_08435.
3) L-Glutamate 5-semialdehyde <=> (S)-1-Pyrroline-5-carboxylate. L-Glutamate 5-semialdehyde <=> (S)-1-Pyrroline-5-carboxylate + H2O (R03314). Non-enzymatic.
4) (S)-1-Pyrroline-5-carboxylate <=> L-Proline. L-Proline + NADP+ <=> (S)-1-Pyrroline-5-carboxylate + NADPH + H+ (R01251, EC 1.5.1.2). Catalysed by pyrroline-5-carboxylate reductase: FJR45_08440.

Phosphatidylethanolamine (PE) biosynthesis, PA => PS => PE (module M00093, complete in this genome):
1) Phosphatidate <=> CDP-diacylglycerol. CTP + Phosphatidate <=> Diphosphate + CDP-diacylglycerol (R01799, EC 2.7.7.41). Catalysed by phosphatidate cytidylyltransferase: FJR45_00770.
2) CDP-diacylglycerol <=> Phosphatidylserine. CDP-diacylglycerol + L-Serine <=> CMP + Phosphatidylserine (R01800, EC 2.7.8.8). Catalysed by CDP-diacylglycerol---serine O-phosphatidyltransferase: FJR45_02830, FJR45_08075.
3) Phosphatidylserine <=> Phosphatidylethanolamine. Phosphatidylserine <=> Phosphatidylethanolamine + CO2 (R02055, EC 4.1.1.65). Catalysed by phosphatidylserine decarboxylase: FJR45_05820, FJR45_09880.

Arginine biosynthesis, ornithine => arginine (module M00844, complete in this genome):
1) Carbamoyl phosphate + L-Ornithine <=> L-Citrulline. Carbamoyl phosphate + L-Ornithine <=> Orthophosphate + L-Citrulline (R01398, EC 2.1.3.3). Catalysed by ornithine carbamoyltransferase: argF (FJR45_02120).
2) L-Citrulline + L-Aspartate <=> N-(L-Arginino)succinate. ATP + L-Citrulline + L-Aspartate <=> AMP + Diphosphate + N-(L-Arginino)succinate (R01954, EC 6.3.4.5). Catalysed by argininosuccinate synthase: FJR45_08135.
3) N-(L-Arginino)succinate <=> L-Arginine + Fumarate. N-(L-Arginino)succinate <=> Fumarate + L-Arginine (R01086, EC 4.3.2.1). Catalysed by argininosuccinate lyase: argH (FJR45_04570).

Cysteine biosynthesis, serine => cysteine (module M00021, complete in this genome):
1) L-Serine <=> O-Acetyl-L-serine. L-Serine + Acetyl-CoA <=> O-Acetyl-L-serine + CoA (R00586, EC 2.3.1.30). Catalysed by serine O-acetyltransferase: cysE (FJR45_06775).
2) O-Acetyl-L-serine + Hydrogen sulfide <=> L-Cysteine. O-Acetyl-L-serine + Hydrogen sulfide <=> L-Cysteine + Acetate (R00897, EC 2.5.1.47). Catalysed by cysteine synthase: cysK (FJR45_10160).

Phosphate acetyltransferase-acetate kinase pathway, acetyl-CoA => acetate (module M00579, complete in this genome):
1) Acetyl-CoA <=> Acetyl phosphate. Acetyl-CoA + Orthophosphate <=> CoA + Acetyl phosphate (R00230, EC 2.3.1.8). Catalysed by phosphate acetyltransferase: FJR45_03580.
2) Acetyl phosphate <=> Acetate. ATP + Acetate <=> ADP + Acetyl phosphate (R00315, EC 2.7.2.1). Catalysed by acetate kinase: FJR45_03585.

Citrate cycle (TCA cycle, Krebs cycle) (module M00009, partly present):
1) Acetyl-CoA + Oxaloacetate <=> Citrate. Reaction R00351. No gene is listed for this step.
2) Citrate <=> Isocitrate. Reaction R01325 (acnB), as in step 11 of module M00173. Then: Reaction R01900 (acnB), as in step 10 of module M00173. Alternatively: Citrate <=> Isocitrate (R01324, EC 4.2.1.3). Catalysed by aconitate hydratase 2 / 2-methylisocitrate dehydratase: acnB.
3) Isocitrate <=> 2-Oxoglutarate. Isocitrate + NADP+ <=> Oxalosuccinate + NADPH + H+ (R01899, EC 1.1.1.42). Catalysed by isocitrate dehydrogenase: FJR45_00585, FJR45_06505. Then: Oxalosuccinate <=> 2-Oxoglutarate + CO2 (R00268, EC 1.1.1.42). Catalysed by isocitrate dehydrogenase: FJR45_00585, FJR45_06505. Alternatively: Reaction R00267 (FJR45_00585, FJR45_06505), as in step 9 of module M00173.
4) 2-Oxoglutarate + Enzyme N6-(lipoyl)lysine => [Dihydrolipoyllysine-residue succinyltransferase] S-succinyldihydrolipoyllysine. Reaction R00621 then R03316 or R01700. No gene is listed for this step.
